A KEGG organism pathway
Organism: Allobosea sp. F3-2 (Prokaryotes > Bacteria > Alphaproteobacteria > Allobosea)
The steps and any description are KEGG's general ones. This genome's genes are matched to them by orthology.

[Reactions]
  3-Hydroxy-3-(4-methylpent-3-en-1-yl)glutaryl-CoA => 7-Methyl-3-oxo-6-octenoyl-CoA. 3-Hydroxy-3-(4-methylpent-3-en-1-yl)glutaryl-CoA <=> 7-Methyl-3-oxo-6-octenoyl-CoA + Acetate (R08090, EC 4.1.3.4). Catalysed by hydroxymethylglutaryl-CoA lyase: FQV39_29885.
  (2E)-5-Methylhexa-2,4-dienoyl-CoA => 3-Hydroxy-5-methylhex-4-enoyl-CoA. (2E)-5-Methylhexa-2,4-dienoyl-CoA + H2O <=> 3-Hydroxy-5-methylhex-4-enoyl-CoA (R08093, EC 4.2.1.17). Catalysed by enoyl-CoA hydratase: FQV39_18495; 3-hydroxyacyl-CoA dehydrogenase / enoyl-CoA hydratase / 3-hydroxybutyryl-CoA epimerase: FQV39_12600.
  3-Hydroxy-5-methylhex-4-enoyl-CoA => 5-Methyl-3-oxo-4-hexenoyl-CoA. 3-Hydroxy-5-methylhex-4-enoyl-CoA + NAD+ <=> 5-Methyl-3-oxo-4-hexenoyl-CoA + NADH + H+ (R08094, EC 1.1.1.35). Catalysed by 3-hydroxyacyl-CoA dehydrogenase / enoyl-CoA hydratase / 3-hydroxybutyryl-CoA epimerase: FQV39_12600.
  cis-2-Methyl-5-isopropylhexa-2,5-dienoyl-CoA => 3-Hydroxy-2,6-dimethyl-5-methylene-heptanoyl-CoA. cis-2-Methyl-5-isopropylhexa-2,5-dienoyl-CoA + H2O <=> 3-Hydroxy-2,6-dimethyl-5-methylene-heptanoyl-CoA (R06411, EC 4.2.1.17). Catalysed by enoyl-CoA hydratase: FQV39_18495; 3-hydroxyacyl-CoA dehydrogenase / enoyl-CoA hydratase / 3-hydroxybutyryl-CoA epimerase: FQV39_12600.
  trans-2-Methyl-5-isopropylhexa-2,5-dienoyl-CoA => 3-Hydroxy-2,6-dimethyl-5-methylene-heptanoyl-CoA. trans-2-Methyl-5-isopropylhexa-2,5-dienoyl-CoA + H2O <=> 3-Hydroxy-2,6-dimethyl-5-methylene-heptanoyl-CoA (R06412, EC 4.2.1.17). Catalysed by enoyl-CoA hydratase: FQV39_18495; 3-hydroxyacyl-CoA dehydrogenase / enoyl-CoA hydratase / 3-hydroxybutyryl-CoA epimerase: FQV39_12600.
  Links (R)-(+)-Citronellal and Citronellate. (R)-(+)-Citronellal + NAD+ + H2O <=> Citronellate + NADH + H+ (R08087, EC 1.2.1.-). Catalysed by citronellol/citronellal dehydrogenase: FQV39_11670.
  Links (S)-(-)-Citronellal and Citronellate. (S)-(-)-Citronellal + NAD+ + H2O <=> Citronellate + NADH + H+ (R08096, EC 1.2.1.-). Catalysed by citronellol/citronellal dehydrogenase: FQV39_11670.
  Links beta-Citronellol and (R)-(+)-Citronellal. beta-Citronellol + NAD+ <=> (R)-(+)-Citronellal + NADH + H+ (R10125, EC 1.1.1.-). Catalysed by citronellol/citronellal dehydrogenase: FQV39_11670.
  Links (-)-Citronellol and (S)-(-)-Citronellal. (-)-Citronellol + NAD+ <=> (S)-(-)-Citronellal + NADH + H+ (R10126, EC 1.1.1.-). Catalysed by citronellol/citronellal dehydrogenase: FQV39_11670.

The pathway described above: Pinene, camphor and geraniol degradation - Allobosea sp. F3-2
KEGG pathway bof00907
Class: Metabolism > Metabolism of terpenoids and polyketides
